# Vitamin B6 metabolism - Ralstonia pseudosolanacearum FQY_4
KEGG pathway rse00750
Organism: Ralstonia pseudosolanacearum FQY_4 (Prokaryotes > Bacteria > Betaproteobacteria > Ralstonia)
Projected from a reference pathway through KEGG orthologs, so not all of it need apply to this organism.
Class: Metabolism > Metabolism of cofactors and vitamins

Pyridoxal phosphate biosynthesis, erythrose-4P => pyridoxal-P (module M00124, partly present):
1. D-Erythrose 4-phosphate <=> 4-Phospho-D-erythronate. Reaction R01825. No gene is listed for this step.
2. 4-Phospho-D-erythronate <=> 2-Oxo-3-hydroxy-4-phosphobutanoate. Reaction R04210. No gene is listed for this step.
3. 2-Oxo-3-hydroxy-4-phosphobutanoate <=> O-Phospho-4-hydroxy-L-threonine. O-Phospho-4-hydroxy-L-threonine + 2-Oxoglutarate <=> 2-Oxo-3-hydroxy-4-phosphobutanoate + L-Glutamate (R05085, EC 2.6.1.52). Catalysed by phosphoserine aminotransferase: F504_880.
4. O-Phospho-4-hydroxy-L-threonine => 2-Amino-3-oxo-4-phosphonooxybutyrate. O-Phospho-4-hydroxy-L-threonine + NAD+ <=> 2-Amino-3-oxo-4-phosphonooxybutyrate + NADH + H+ (R05681, EC 1.1.1.262). Catalysed by 4-hydroxythreonine-4-phosphate dehydrogenase: F504_548.
5. 2-Amino-3-oxo-4-phosphonooxybutyrate => 3-Amino-2-oxopropyl phosphate. 2-Amino-3-oxo-4-phosphonooxybutyrate <=> 3-Amino-2-oxopropyl phosphate + CO2 (R07406, EC 1.1.1.262). Catalysed by 4-hydroxythreonine-4-phosphate dehydrogenase: F504_548.
6. 3-Amino-2-oxopropyl phosphate => Pyridoxine phosphate. 3-Amino-2-oxopropyl phosphate + 1-Deoxy-D-xylulose 5-phosphate <=> Pyridoxine phosphate + Orthophosphate + 2 H2O (R05838, EC 2.6.99.2). Catalysed by pyridoxine 5-phosphate synthase: F504_1034.
7. Pyridoxine phosphate => Pyridoxal phosphate. Pyridoxine phosphate + Oxygen <=> Hydrogen peroxide + Pyridoxal phosphate (R00278, EC 1.4.3.5). Catalysed by pyridoxamine 5'-phosphate oxidase: F504_787, F504_4543.

Further reactions:
- O-Phospho-4-hydroxy-L-threonine => 4-Hydroxy-L-threonine. O-Phospho-4-hydroxy-L-threonine + H2O <=> 4-Hydroxy-L-threonine + Orthophosphate (R05086, EC 4.2.3.1). Catalysed by threonine synthase: F504_1360.
- Pyridoxine <=> Pyridoxal. Pyridoxine + Oxygen <=> Pyridoxal + Hydrogen peroxide (R01711, EC 1.4.3.5). Catalysed by pyridoxamine 5'-phosphate oxidase: F504_787, F504_4543.
- Pyridoxamine phosphate => Pyridoxal phosphate. Pyridoxamine phosphate + H2O + Oxygen <=> Pyridoxal phosphate + Ammonia + Hydrogen peroxide (R00277, EC 1.4.3.5). Catalysed by pyridoxamine 5'-phosphate oxidase: F504_787, F504_4543.
- Pyridoxamine <=> Pyridoxal. Pyridoxamine + H2O + Oxygen <=> Pyridoxal + Ammonia + Hydrogen peroxide (R01710, EC 1.4.3.5). Catalysed by pyridoxamine 5'-phosphate oxidase: F504_787, F504_4543.
